One subsystem of Path2Models BMID000000140794, a genome-scale metabolic model of Thermotoga naphthophila (strain ATCC BAA-489 / DSM 13996 / JCM 10882 / RKU-10): 7 reactions and 13 genes.
The model assigns no subsystems; reactions are grouped by the KEGG pathway of their KEGG reaction, so a group may be only a fragment of its pathway. Arrows are two-way because the pipeline did not curate directions.

reaction | equation | compartment | EC | gene rule | PMID
Digalactosyl-diacylglycerol galactohydrolase | 3-[alpha-D-galactosyl-(1->6)-beta-D-galactosyl]-1,2-diacyl-sn-glycerol + H2O <=> D-galactopyranose + 1,2-diacyl-3-beta-D-galactosyl-sn-glycerol | intracellular | 3.2.1.22 | Tnap_0550 or Tnap_0577 or Tnap_1579 | -
acyl-CoA:1-acyl-sn-glycerol-3-phosphate 2-O-acyltransferase | a 1,2-diacylglycerol-3-phosphate + CoA <=> 1-acyl-sn-glycerol 3-phosphate + acyl-CoA | intracellular | 2.3.1.51 | Tnap_1113 or MetaCyc_GC5O_1147_MONOMER | -
acyl-CoA:sn-glycerol-3-phosphate 1-O-acyltransferase | CoA + 1-acyl-sn-glycerol 3-phosphate <=> acyl-CoA + sn-glycerol 3-phosphate(2-) | intracellular | 2.3.1.15 | Tnap_0779 or Tnap_1364 or MetaCyc_GC5O_1406_MONOMER | -
ATP:glycerol 3-phosphotransferase | H(+) + sn-glycerol 3-phosphate(2-) + ADP <=> ATP + alditol | intracellular | 2.7.1.30 | Tnap_1382 or MetaCyc_GC5O_1423_MONOMER | -
sn-glycerol-3-phosphate phosphohydrolase | H2O + sn-glycerol 3-phosphate(2-) <=> alditol + phosphate | intracellular | 3.1.3.21 | Tnap_1382 | -
ATP:1,2-diacylglycerol 3-phosphotransferase | H(+) + a 1,2-diacylglycerol-3-phosphate + ADP <=> ATP + 1,2-diacyl-sn-glycerol | intracellular | 2.7.1.107 | Tnap_0199 or MetaCyc_GC5O_202_MONOMER or MetaCyc_GC5O_1025_MONOMER | -
1,2-diacyl-sn-glycerol 3-phosphate phosphohydrolase | 1,2-diacyl-sn-glycerol + phosphate <=> a 1,2-diacylglycerol-3-phosphate + H2O | intracellular | 3.1.3.4, 3.1.3.81 | Tnap_0199 | -

Genes: Tnap_1113, MetaCyc_GC5O_1147_MONOMER, Tnap_0779, Tnap_1364, MetaCyc_GC5O_1406_MONOMER, Tnap_1382, MetaCyc_GC5O_1423_MONOMER, Tnap_0550, Tnap_0577, Tnap_1579, Tnap_0199, MetaCyc_GC5O_202_MONOMER, MetaCyc_GC5O_1025_MONOMER

Subsystem: Glycerolipid metabolism